A KEGG organism pathway
Organism: Stutzerimonas stutzeri RCH2 (Prokaryotes > Bacteria > other Gammaproteobacteria > Stutzerimonas)
Genes are placed on KEGG's reference pathway by orthology. The organism may not use every step.

Reactions
  4-Methylcatechol => 3-Methyl-cis,cis-hexadienedioate. 4-Methylcatechol + Oxygen <=> 3-Methyl-cis,cis-hexadienedioate (R05299, EC 1.13.11.1). Catalysed by catechol 1,2-dioxygenase: Psest_2692.
  3-Methyl-cis,cis-hexadienedioate => 4-Methylmuconolactone. 4-Methylmuconolactone <=> 3-Methyl-cis,cis-hexadienedioate (R05300, EC 5.5.1.1). Catalysed by muconate cycloisomerase: Psest_2694.
  3-Methyl-cis,cis-hexadienedioate <=> 3-Methylmuconolactone (R09229, EC 5.5.1.1). Catalysed by muconate cycloisomerase: Psest_2694.

The pathway described above: Toluene degradation - Stutzerimonas stutzeri RCH2
KEGG pathway psh00623
Class: Metabolism > Xenobiotics biodegradation and metabolism
